Alanine, aspartate and glutamate metabolism - Vibrio sp. MA40-2
KEGG pathway via00250
Organism: Vibrio sp. MA40-2
The steps and any description are KEGG's general ones. This genome's genes are matched to them by orthology.
Only part of this genome's gene assignments is listed here.
Class: Metabolism > Amino acid metabolism

[Reactions]
L-Glutamine => 5-Phosphoribosylamine. 5-Phosphoribosylamine + Diphosphate + L-Glutamate <=> L-Glutamine + 5-Phospho-alpha-D-ribose 1-diphosphate + H2O (R01072, EC 2.4.2.14). Catalysed by amidophosphoribosyltransferase: purF (ACLKML_07775).
L-Asparagine => L-Aspartate. L-Asparagine + H2O <=> L-Aspartate + Ammonia (R00485, EC 3.5.1.1). Catalysed by L-asparaginase: ansA (ACLKML_07690).
L-Aspartate <=> L-Asparagine. ATP + L-Aspartate + L-Glutamine + H2O <=> AMP + Diphosphate + L-Asparagine + L-Glutamate (R00578, EC 6.3.5.4). Catalysed by asparagine synthase (glutamine-hydrolysing): asnB (ACLKML_15740).
